One subsystem of kegg_model (ArnaudBelcour/kegg2bipartitegraph), a genome-scale metabolic model of an organism or community that the file does not name: 42 reactions and 52 genes.

- D-Glucose + NADP+ -> 6-Dehydro-D-glucose + NADPH + H+ in the cytosol. D-glucose:NADP+ 6-oxidoreductase, encoded by K26057.
- Sulfofucose + NAD+ -> 6-Deoxy-6-sulfo-D-galactono-1,5-lactone + NADH + H+ in the cytosol. 6-deoxy-6-sulfo-D-galactopyranose:NAD+ 1-oxidoreductase, encoded by K28731.
- 6-Deoxy-6-sulfo-D-galactono-1,5-lactone + H2O -> 6-Deoxy-6-sulfo-D-galactonate in the cytosol. 6-deoxy-6-sulfo-D-galactono-1,5-lactone lactonohydrolase, encoded by K28721.
- 6-Deoxy-6-sulfo-D-galactonate -> 2-Dehydro-3,6-dideoxy-6-sulfo-D-galactonate + H2O in the cytosol. 6-deoxy-6-sulfo-D-galactonate hydro-lyase (2-dehydro-3,6-dideoxy-6-sulfo-D-galactonate forming), encoded by K28732.
- 2-Dehydro-3,6-dideoxy-6-sulfo-D-galactonate -> (2S)-3-Sulfolactaldehyde + Pyruvate in the cytosol. 2-dehydro-3,6-dideoxy-6-sulfo-D-galactonate (2S)-3-sulfolactaldehyde-lyase (pyruvate-forming), encoded by K28733.
- (2S)-3-Sulfolactaldehyde + NADP+ + H2O -> (S)-3-Sulfolactate + NADPH + H+ in the cytosol. (2S)-3-sulfolactaldehyde:NADP+ oxidoreductase, encoded by K28635.
- (S)-3-Sulfolactate + NAD+ -> 3-Sulfopyruvate + NADH + H+ in the cytosol. (R)-2-hydroxyacid:NAD+ oxidoreductase, encoded by K16843.
- (2S)-3-Sulfolactaldehyde + NAD+ + H2O -> (S)-3-Sulfolactate + NADH + H+ in the cytosol. (2S)-3-sulfolactaldehyde:NAD+ oxidoreductase, encoded by K28635.
- (2S)-2,3-Dihydroxypropane-1-sulfonate -> Hydroxyacetone + Sulfite in the cytosol. (2S)-2,3-dihydroxypropane-1-sulfonate sulfite-lyase, encoded by K25264 or K25265.
- UDP-glucose + Sulfite -> UDP-6-sulfoquinovose + H2O in the cytosol. UDP-6-sulfo-6-deoxyglucose sulfohydrolase, encoded by K06118.
- UDP-6-sulfoquinovose + 1,2-Diacyl-sn-glycerol -> Sulfoquinovosyldiacylglycerol + UDP in the cytosol. UDP-sulfoquinovose:diacylglycerol alpha-D-sulfoquinovosyltransferase, encoded by K06119.
- Sulfoquinovosyldiacylglycerol + H2O -> 6-Sulfo-alpha-D-quinovose + 1,2-Diacyl-sn-glycerol in the cytosol. 6-sulfo-alpha-D-quinovosyl diacylglycerol 6-sulfo-D-quinovohydrolase (configuration-retaining), encoded by K15922.
- 6-Sulfo-alpha-D-quinovose + Reduced FMN + Oxygen -> 6-Dehydro-D-glucose + FMN + Sulfite + H2O in the cytosol. 6-sulfo-alpha-D-quinovose,FMNH2:oxygen oxidoreductase, encoded by K26058 or K28637.
- 6-Sulfo-alpha-D-quinovose -> 6-Sulfo-beta-D-quinovose in the cytosol. 6-sulfo-D-quinovose 1-epimerase, encoded by K28636.
- 6-Sulfo-beta-D-quinovose + Reduced FMN + Oxygen -> 6-Dehydro-D-glucose + FMN + Sulfite + H2O in the cytosol. 6-sulfo-beta-D-quinovose,FMNH2:oxygen oxidoreductase, encoded by K26058 or K28637.
- 6-Sulfo-beta-D-quinovose -> 6-Deoxy-6-sulfo-D-fructose in the cytosol. 6-deoxy-6-sulfo-D-glucopyranose aldose-ketose-isomerase, encoded by K18479 or K28652.
- 6-Deoxy-6-sulfo-D-fructose + D-Glyceraldehyde 3-phosphate -> D-Xylulose 5-phosphate + 4-Deoxy-4-sulfo-D-erythrose in the cytosol. 6-deoxy-6-sulfo-D-fructose:D-glyceraldehyde-3-phosphate glycolaldehydetransferase, encoded by K28644 or K28645.
- 4-Deoxy-4-sulfo-D-erythrose -> 4-Deoxy-4-sulfo-D-erythrulose in the cytosol. 4-deoxy-4-sulfo-D-erythrose ketose-aldose isomerase, encoded by K28646.
- 4-Deoxy-4-sulfo-D-erythrulose + D-Glyceraldehyde 3-phosphate -> D-Xylulose 5-phosphate + Sulfoacetaldehyde in the cytosol. 4-deoxy-4-sulfo-D-erythrulose:D-glyceraldehyde-3-phosphate glycolaldehydetransferase, encoded by K28644 or K28645.
- Sulfoacetaldehyde + NAD+ + CoA -> Sulfoacetyl-CoA + NADH + H+ in the cytosol. R13565, encoded by K28647.
- Sulfoacetyl-CoA + ADP + Orthophosphate -> Sulfoacetate + ATP + CoA in the cytosol. R13566, encoded by K28648 or K28649.
- 6-Deoxy-6-sulfo-D-fructose + D-Glyceraldehyde 3-phosphate -> (2S)-3-Sulfolactaldehyde + beta-D-Fructose 6-phosphate in the cytosol. 6-deoxy-6-sulfo-D-fructose transaldolase, encoded by K00617.
- ATP + 6-Deoxy-6-sulfo-D-fructose -> ADP + 6-Deoxy-6-sulfo-D-fructose 1-phosphate in the cytosol. ATP:6-deoxy-6-sulfo-D-fructose 1-phosphotransferase, encoded by K18478.
- 6-Deoxy-6-sulfo-D-fructose 1-phosphate -> Glycerone phosphate + (2S)-3-Sulfolactaldehyde in the cytosol. 6-deoxy-6-sulfofructose-1-phosphate (2S)-3-sulfolactaldehyde-lyase (glycerone-phosphate-forming), encoded by K01671.
- 6-Sulfo-beta-D-quinovose + NAD+ -> 6-Deoxy-6-sulfo-D-glucono-1,5-lactone + NADH + H+ in the cytosol. 6-deoxy-6-sulfo-D-glucopyranose:NAD+ 1-oxidoreductase, encoded by K28631.
- 6-Deoxy-6-sulfo-D-glucono-1,5-lactone + H2O -> 6-Deoxy-6-sulfo-D-gluconate in the cytosol. 6-deoxy-6-sulfo-D-glucono-1,5-lactone lactonohydrolase, encoded by K28632.
- 6-Deoxy-6-sulfo-D-gluconate -> 2-Dehydro-3,6-dideoxy-6-sulfo-D-gluconate + H2O in the cytosol. 6-deoxy-6-sulfo-D-gluconate hydro-lyase (2-dehydro-3,6-dideoxy-6-sulfo-D-gluconate-forming), encoded by K28633.
- 2-Dehydro-3,6-dideoxy-6-sulfo-D-gluconate -> (2S)-3-Sulfolactaldehyde + Pyruvate in the cytosol. 2-dehydro-3,6-dideoxy-6-sulfo-D-gluconate (2S)-3-sulfolactaldehyde-lyase (pyruvate-forming), encoded by K28634.
- 6-Sulfo-alpha-D-quinovose + NAD+ -> 6-Deoxy-6-sulfo-D-glucono-1,5-lactone + NADH + H+ in the cytosol. 6-deoxy-6-sulfo-D-glucopyranose:NAD+ 1-oxidoreductase, encoded by K28631.
- (2S)-2,3-Dihydroxypropane-1-sulfonate -> 3-Oxopropane-1-sulfonate + H2O in the cytosol. (2S)-2,3-dihydroxypropane-1-sulfonate hydro-lyase, encoded by K25255 or K25263.
- 3-Oxopropane-1-sulfonate + CoA + NAD+ -> 3-Sulfopropionyl-CoA + NADH + H+ in the cytosol. R13573, encoded by K28639.
- 3-Sulfopropionyl-CoA + ADP + Orthophosphate -> 3-Sulfopropionate + ATP + CoA in the cytosol. R13572, encoded by K28640 or K28641.
- 3-Oxopropane-1-sulfonate + NADH + H+ -> 3-Hydroxypropane-1-sulfonate + NAD+ in the cytosol. R13571, encoded by K28638.
- UTP + D-Glucose 1-phosphate -> Diphosphate + UDP-glucose in the cytosol. UTP:alpha-D-glucose-1-phosphate uridylyltransferase, encoded by K00963 or K12447 or K22920 or K28660.
- (2S)-2,3-Dihydroxypropane-1-sulfonate + NADP+ -> 2-Oxo-3-hydroxypropane-1-sulfonate + NADPH + H+ in the cytosol. R13574, encoded by K28642.
- 2-Oxo-3-hydroxypropane-1-sulfonate + NADH + H+ -> (R)-2,3-Dihydroxypropane-1-sulfonate + NAD+ in the cytosol. R13575, encoded by K28643.
- (R)-2,3-Dihydroxypropane-1-sulfonate + 2 NAD+ + H2O -> (2R)-3-Sulfolactate + 2 NADH + 2 H+ in the cytosol. (R)-2,3-dihydroxypropane-1-sulfonate:NAD+ 3-oxidoreductase, encoded by K15509.
- (2R)-3-Sulfolactate + NAD+ -> 3-Sulfopyruvate + NADH + H+ in the cytosol. (2R)-3-sulfolactate:NAD+ oxidoreductase, encoded by K00024 or K00025 or K00026 or K05884.
- (2R)-3-Sulfolactate -> Pyruvate + HSO3- in the cytosol. 3-sulfolactate bisulfite-lyase, encoded by K16845 or K16846.
- (2R)-3-Sulfolactate + NADP+ -> 3-Sulfopyruvate + NADPH + H+ in the cytosol. (2R)-3-sulfolactate:NADP+ oxidoreductase, encoded by K16844.
- (2S)-2,3-Dihydroxypropane-1-sulfonate + NAD+ -> (2S)-3-Sulfolactaldehyde + NADH + H+ in the cytosol. (2S)-2,3-dihydroxypropane-1-sulfonate:NAD+ 3-oxidoreductase, encoded by K08318.
- 2-Hydroxyethanesulfonate + NAD+ -> Sulfoacetaldehyde + NADH + H+ in the cytosol. isethionate:NAD+ oxidoreductase, encoded by K25985.

Genes: K00024, K00025, K00026, K05884, K26057, K28731, K28646, K28733, K28721, K28644, K28645, K25264, K25265, K28635, K25255, K25263, K26058, K28637, K28647, K06119, K15922, K00963, K12447, K22920, K28660, K28636, K06118, K15509, K00617, K28642, K28632, K08318, K28648, K28649, K28631, K01671, K16843, K18478, K28643, K18479, K28652, K28639, K28640, K28641, K16845, K16846, K25985, K28732, K28634, K28638, K16844, K28633

Subsystem: Sulfoquinovose metabolism